# Cardiolipin Biosynthesis CL(i-12:0/i-13:0/i-17:0/a-17:0) (SMP0051587, PW052495)

Organism: Homo sapiens
Category: Disease

## Summary
Cardiolipin (CL) is an important component of the inner mitochondrial membrane where it constitutes about 20% of the total lipid composition. It is essential for the optimal function of numerous enzymes that are involved in mitochondrial energy metabolism. (Wikipedia) Cardiolipin biosynthesis occurs mainly in the mitochondria, but there also exists an alternative synthesis route for CDP-diacylglycerol that takes place in the endoplasmic reticulum. This second route may supplement this pathway. All membrane-localized enzymes are coloured dark green in the image. First, dihydroxyacetone phosphate (or glycerone phosphate) from glycolysis is used by the cytosolic enzyme glycerol-3-phosphate dehydrogenase [NAD(+)] to synthesize sn-glycerol 3-phosphate. Second, the mitochondrial outer membrane enzyme glycerol-3-phosphate acyltransferase esterifies an acyl-group to the sn-1 position of sn-glycerol 3-phosphate to form 1-acyl-sn-glycerol 3-phosphate (lysophosphatidic acid or LPA). Third, the enzyme 1-acyl-sn-glycerol-3-phosphate acyltransferase converts LPA into phosphatidic acid (PA or 1,2-diacyl-sn-glycerol 3-phosphate) by esterifying an acyl-group to the sn-2 position of the glycerol backbone. PA is then transferred to the inner mitochondrial membrane to continue cardiolipin synthesis. Fourth, magnesium-dependent phosphatidate cytidylyltransferase catalyzes the conversion of PA into CDP-diacylglycerol. Fifth, CDP-diacylglycerol--glycerol-3-phosphate 3-phosphatidyltransferase synthesizes phosphatidylglycerophosphate (PGP). Sixth, phosphatidylglycerophosphatase and protein-tyrosine phosphatase dephosphorylates PGP to form phosphatidylglycerol (PG). Last, cardiolipin synthase catalyzes the synthesis of cardiolipin by transferring a phosphatidyl group from a second CDP-diacylglycerol to PG. It requires a divalent metal cation cofactor. Newly synthesized cardiolipins undergo remodeling, a process carried out by the enzyme tafazzin. A mutated tafazzin gene disrupts this post-synthetic remodeling and causes Barth syndrome (BTHS), an X-linked human disease (PMID: 16973164). BTHS patients seem to lack acyl specificity and consequently, many potential cardiolipin species can exist (PMID: 16226238).

## Reactions
1. NADH + Dihydroxyacetone phosphate + Hydrogen Ion => NAD + Glycerol 3-phosphate; enzyme: Glycerol-3-phosphate dehydrogenase [NAD(+)], cytoplasmic (GPD1)
2. Isododecanoyl-CoA + Glycerol 3-phosphate => Coenzyme A + LPA(i-12:0/0:0); enzyme: Glycerol-3-phosphate acyltransferase 1, mitochondrial (GPAM)
3. LPA(i-12:0/0:0) + Isotridecanoyl-CoA => PA(i-12:0/i-13:0) + Coenzyme A; enzyme: 1-acyl-sn-glycerol-3-phosphate acyltransferase epsilon (AGPAT5)
4. PA(i-12:0/i-13:0) + Cytidine triphosphate => Pyrophosphate + CDP-DG(i-12:0/i-13:0); enzyme: Phosphatidate cytidylyltransferase 2 (CDS2); EC 2.7.7.41
5. CDP-DG(i-12:0/i-13:0) + Glycerol 3-phosphate => Cytidine monophosphate + PGP(i-12:0/i-13:0); enzyme: CDP-diacylglycerol--glycerol-3-phosphate 3-phosphatidyltransferase, mitochondrial (PGS1); EC 2.7.8.5
6. Water + PGP(i-12:0/i-13:0) => PG(i-12:0/i-13:0) + Phosphate; enzyme: Phosphatidylglycerophosphatase and protein-tyrosine phosphatase 1 (PTPMT1)
7. PG(i-12:0/i-13:0) + CDP-DG(i-17:0/a-17:0) => Cytidine monophosphate + CL(i-12:0/i-13:0/i-17:0/a-17:0); enzyme: Cardiolipin synthase (CRLS1)

## Linked pathways
Glycolysis via Dihydroxyacetone phosphate

## Proteins
Phosphatidate cytidylyltransferase 2 (CDS2, O95674); Cardiolipin synthase (CRLS1, Q9UJA2); CDP-diacylglycerol--glycerol-3-phosphate 3-phosphatidyltransferase, mitochondrial (PGS1, Q32NB8); Glycerol-3-phosphate acyltransferase 1, mitochondrial (GPAM, Q9HCL2); Glycerol-3-phosphate dehydrogenase [NAD(+)], cytoplasmic (GPD1, P21695); Phosphatidylglycerophosphatase and protein-tyrosine phosphatase 1 (PTPMT1, Q8WUK0); 1-acyl-sn-glycerol-3-phosphate acyltransferase epsilon (AGPAT5, Q9NUQ2)

## Metabolites
CDP-DG(i-12:0/i-13:0); CDP-DG(i-17:0/a-17:0); CL(i-12:0/i-13:0/i-17:0/a-17:0); Coenzyme A; Cytidine monophosphate; Cytidine triphosphate; Dihydroxyacetone phosphate; Glycerol 3-phosphate; Hydrogen Ion; Isododecanoyl-CoA; Isotridecanoyl-CoA; LPA(i-12:0/0:0); NAD; NADH; PA(i-12:0/i-13:0); PG(i-12:0/i-13:0); PGP(i-12:0/i-13:0); Phosphate; Pyrophosphate; Water

## References
PMID 16678169, PMID 21173190, PMID 22409430, PMID 18238778, PMID 16460752, PMID 24549054, PMID 7772607, PMID 14702039, PMID 17974005